Lactobacillus coryniformis subsp. coryniformis KCTC 3167 = DSM 20001 (Tjmoutinho/Lactobacillus): Valine, leucine and isoleucine degradation
Organism: Loigolactobacillus coryniformis subsp. coryniformis KCTC 3167 = DSM 20001
4 reactions and 2 genes.
The model file names no subsystems; reactions are grouped by the subsystem or pathway that their identifiers have in BiGG, VMH, KEGG or MetaCyc, so a group may be only a fragment of its pathway.

1. L-Isoleucine:2-oxoglutarate aminotransferase (rxn01575_c), EC 2.6.1.42
   2-Oxoglutarate + L-Isoleucine <=> L-Glutamate + 3MOP  (cytosol)
   Genes: 913848_._7_._peg_._2713

2. L-Valine:2-oxoglutarate aminotransferase (rxn00903_c), EC 2.6.1.42, 2.6.1.6
   2-Oxoglutarate + L-Valine <=> L-Glutamate + 3-Methyl-2-oxobutanoate  (cytosol)
   Genes: 913848_._7_._peg_._2713

3. L-Leucine:2-oxoglutarate aminotransferase (rxn00806_c), EC 2.6.1.42, 2.6.1.6, 2.6.1.67
   2-Oxoglutarate + L-Leucine <=> L-Glutamate + 4MOP  (cytosol)
   Genes: 913848_._7_._peg_._2713

4. (2S)-alpha-Leucine 2,3-aminomutase (rxn00807_c), EC 5.4.3.7
   L-Leucine <=> L-beta-Leucine  (cytosol)
   Genes: 913848_._7_._peg_._659

Genes: 913848_._7_._peg_._2713, 913848_._7_._peg_._659